EMBL GEMs Bacillus thuringiensis YBT 1518: Fatty Acid Metabolism
Organism: Bacillus thuringiensis YBT 1518
4 reactions and 1 gene.
The model file names no subsystems; reactions are grouped by the subsystem or pathway that their identifiers have in BiGG, VMH, KEGG or MetaCyc, so a group may be only a fragment of its pathway.

1. Stearoyl CoA desaturase  n C180CoA   n C181CoA (DESAT18), EC 1.14.19.1
   H+ + NADPH + O2 + Stearoyl-CoA (n-C18:0CoA) → 2 H2O + NADP+ + Octadecenoyl-CoA (n-C18:1CoA)  (cytosol)
   Genes: WP_023521986.1

2. Fatty acid oxidation (tetradecanoate) (FAO1)
   ATP + 7 CoA + 6 FAD + 6 H2O + 6 NAD+ + Tetradecanoate (n-C14:0) → 7 Acetyl-CoA + AMP + 6 FADH2 + 6 H+ + 6 NADH + Diphosphate  (cytosol)

3. Fatty acid oxidation (n-C16:0) (FAO2)
   ATP + 8 CoA + 7 FAD + 7 H2O + Hexadecanoate (n-C16:0) + 7 NAD+ → 8 Acetyl-CoA + AMP + 7 FADH2 + 7 H+ + 7 NADH + Diphosphate  (cytosol)

4. PLIPA1E180, EC 3.1.1.32
   H2O + Phosphatidylethanolamine (dioctadecanoyl, n-C18:0) → 2-Acyl-sn-glycero-3-phosphoethanolamine (n-C18:0) + H+ + Octadecanoate (n-C18:0)  (cytosol)